Klebsiella_pneumoniae_subsp._pneumoniae_HS11286_Metacyc (JunGeng/Microbiota-D3): glucose and glucose-1-phosphate degradation
Organism: Klebsiella pneumoniae subsp. pneumoniae HS11286
4 reactions and 8 genes.

reaction | equation | compartment | EC | gene rule | PMID
glucose-1-phosphatase;alpha-D-glucose-1-phosphate phosphatase | alpha-D-glucopyranose 1-phosphate + H2O → D-Glucose + phosphate | system | 3.1.3.10 | KPHS_00300 or KPHS_19020 | -
glucokinase;alpha-D-glucopyranose 6-kinase;ATP:D-glucose 6-phosphotransferase;hexokinase | ATP + D-Glucose → ADP + D-glucose-6-phosphate + H+ | system | 2.7.1.1, 2.7.1.2 | KPHS_15300 or KPHS_24850 or KPHS_38100 or KPHS_39450 | -
phosphoglucomutase;alpha-phosphoglucomutase | alpha-D-glucopyranose 1-phosphate ⇌ D-glucose-6-phosphate | system | 5.4.2.2 | KPHS_15440 | -
glucose dehydrogenase;D-glucose dehydrogenase | D-Glucose + UQ → D-glucono-1,5-lactone + UQH2 | system | 1.1.5.2 | KPHS_08580 | -